Folate biosynthesis in Rhodotorula toruloides NP11
Subsystem of Rhodosporidium toruloides-GEM_v1.3.0 (ranaabarghout/kinGEMs), a genome-scale metabolic model of Rhodotorula toruloides NP11. It holds 12 reactions and 8 genes.
The model file names no subsystems; reactions are grouped by the subsystem or pathway that their identifiers have in BiGG, VMH, KEGG or MetaCyc, so a group may be only a fragment of its pathway.

1. 4-amino-4-deoxychorismate synthase (r_0066), EC 2.6.1.85
   chorismate + L-glutamine => 4-amino-4-deoxychorismate + L-glutamate  (cytoplasm)
   Genes: RHTO_01811
   Rhea 11672; KEGG R01716; MetaNetX MNXR95440
   Note: Included by getModelFromHomology

2. dihydrofolate synthase (r_0346), EC 6.3.2.12
   7,8-dihydropteroate + ATP + L-glutamate => ADP + dihydrofolic acid + H+ + phosphate  (cytoplasm)
   Genes: RHTO_03440
   Rhea 23584; KEGG R02237; MetaNetX MNXR138234;MNXR140043
   Note: Included by getModelFromHomology

3. dihydrofolate reductase (r_0344), EC 1.5.1.3
   dihydrofolic acid + H+ + NADPH => NADP(+) + THF  (cytoplasm)
   Genes: RHTO_02268
   Rhea 15009; MetaNetX MNXR97401
   Note: Included by getModelFromHomology

4. tetrahydrofolate:L-glutamate gamma-ligase (ADP-forming) (r_1031), EC 6.3.2.17
   ATP + L-glutamate + THF => 5,6,7,8-tetrahydrofolyl-L-glutamic acid + ADP + H+ + phosphate  (cytoplasm)
   Genes: RHTO_03440 or RHTO_05405
   KEGG R00942; MetaNetX MNXR139015
   Note: Included by getModelFromHomology

5. dihydrofolate reductase (r_0345), EC 1.5.1.3
   dihydrofolic acid + H+ + NADPH => NADP(+) + THF  (mitochondrion)
   Genes: RHTO_02268
   Rhea 15009; MetaNetX MNXR97401
   Note: Included by getModelFromHomology

6. dihydroneopterin aldolase (r_0347), EC 2.5.1.15, 2.7.6.3, 4.1.2.25
   7,8-dihydroneopterin => 2-amino-6-(hydroxymethyl)-7,8-dihydropteridin-4-ol + glycolaldehyde  (mitochondrion)
   Genes: RHTO_00942
   Rhea 10540; KEGG R03504; MetaNetX MNXR125603;MNXR142504
   Note: Included by getModelFromHomology

7. 2-amino-4-hydroxy-6-hydroxymethyldihydropteridine diphosphokinase (r_0017), EC 2.5.1.15, 2.7.6.3, 4.1.2.25
   2-amino-6-(hydroxymethyl)-7,8-dihydropteridin-4-ol + ATP => (2-amino-4-hydroxy-7,8-dihydropteridin-6-yl)methyl trihydrogen diphosphate + AMP + H+  (mitochondrion)
   Genes: RHTO_00942
   Rhea 11412; KEGG R03503; MetaNetX MNXR100694;MNXR142505
   Note: Included by getModelFromHomology

8. dihydropteroate synthase (r_0351), EC 2.5.1.15, 2.7.6.3, 4.1.2.25
   (2-amino-4-hydroxy-7,8-dihydropteridin-6-yl)methyl trihydrogen diphosphate + 4-aminobenzoate => 7,8-dihydropteroate + diphosphate  (mitochondrion)
   Genes: RHTO_00942
   Rhea 19949; MetaNetX MNXR140085
   Note: Included by getModelFromHomology

9. dihydropteroate synthase (r_0350), EC 2.5.1.15, 2.7.6.3, 4.1.2.25
   2-amino-6-(hydroxymethyl)-7,8-dihydropteridin-4-ol + 4-aminobenzoate => 7,8-dihydropteroate + H2O  (mitochondrion)
   Genes: RHTO_00942
   Rhea 30887; MetaNetX MNXR140386
   Note: Included by getModelFromHomology

10. GTP cyclohydrolase I (r_0524), EC 3.5.4.16
   GTP + H2O => 7,8-dihydroneopterin 3'-triphosphate + formate + H+  (cytoplasm)
   Genes: RHTO_06809
   Rhea 17473; KEGG R00424; MetaNetX MNXR100453
   Note: Included by getModelFromHomology

11. alkaline phosphatase (dihydroneopterin) (r_0188), EC 3.1.3.1, 3.1.3.54, 3.1.7.6
   7,8-dihydroneopterin 3'-triphosphate + 3 H2O => 7,8-dihydroneopterin + 2 H+ + 3 phosphate  (cytoplasm)
   Genes: RHTO_04438
   KEGG R04620; MetaNetX MNXR139295
   Note: Included by getModelFromHomology

12. GTP cyclohydrolase II (r_0525), EC 3.5.4.25
   GTP + 3 H2O => 2,5-diamino-4-hydroxy-6-(5-phosphoribosylamino)pyrimidine + diphosphate + formate + 2 H+  (cytoplasm)
   Genes: RHTO_04953
   Rhea 23704; KEGG R00425; MetaNetX MNXR100455
   Note: Included by getModelFromHomology

Genes: RHTO_00942, RHTO_01811, RHTO_04438, RHTO_02268, RHTO_03440, RHTO_06809, RHTO_04953, RHTO_05405